One subsystem of GCA_042849935.1 (dienerlab/2026_strain_course), a genome-scale metabolic model of an organism or community that the file does not name: 3 reactions and 1 gene.

1. S-Adenosyl-L-methionine:uroporphyrin-III C-methyltransferase, EC 2.1.1.107
   2 S-Adenosyl-L-methionine + UroporphyrinogenIII ⇌ H+ + 2 S-Adenosyl-homocysteine + Precorrin 2  (cytosol)
   Genes: BAABZL010000001_1_2844
   KEGG R03194; MetaNetX MNXR105137

2. S-adenosyl-L-methionine:uroporphyrinogen-III C-methyltransferase, EC 2.1.1.107
   S-Adenosyl-L-methionine + UroporphyrinogenIII ⇌ H+ + S-Adenosyl-homocysteine + Precorrin 1  (cytosol)
   Genes: BAABZL010000001_1_2844
   KEGG R07237; MetaNetX MNXR110922

3. S-adenosyl-L-methionine:precorrin-1 C-methyltransferase, EC 2.1.1.107
   S-Adenosyl-L-methionine + Precorrin 1 ⇌ S-Adenosyl-homocysteine + Precorrin 2  (cytosol)
   Genes: BAABZL010000001_1_2844
   KEGG R07238; MetaNetX MNXR110923

Subsystem: factor 430 biosynthesis